Cardiolipin Biosynthesis CL(18:2(9Z,12Z)/18:2(9Z,12Z)/16:0/16:0) (SMP0657519)

Organism: Rattus norvegicus
Category: Metabolite Pathway / Metabolic
Propagated by homology from SMP0217618

Description:
Cardiolipin (CL) is an important component of the inner mitochondrial membrane where it constitutes about 20% of the total lipid composition. It is essential for the optimal function of numerous enzymes that are involved in mitochondrial energy metabolism (Wikipedia). Cardiolipin biosynthesis occurs mainly in the mitochondria, but there also exists an alternative synthesis route for CDP-diacylglycerol that takes place in the endoplasmic reticulum. This second route may supplement this pathway. All membrane-localized enzymes are coloured dark green in the image. First, dihydroxyacetone phosphate (or glycerone phosphate) from glycolysis is used by the cytosolic enzyme glycerol-3-phosphate dehydrogenase [NAD(+)] to synthesize sn-glycerol 3-phosphate. Second, the mitochondrial outer membrane enzyme glycerol-3-phosphate acyltransferase esterifies an acyl-group to the sn-1 position of sn-glycerol 3-phosphate to form 1-acyl-sn-glycerol 3-phosphate (lysophosphatidic acid or LPA). Third, the enzyme 1-acyl-sn-glycerol-3-phosphate acyltransferase converts LPA into phosphatidic acid (PA or 1,2-diacyl-sn-glycerol 3-phosphate) by esterifying an acyl-group to the sn-2 position of the glycerol backbone. PA is then transferred to the inner mitochondrial membrane to continue cardiolipin synthesis. Fourth, magnesium-dependent phosphatidate cytidylyltransferase catalyzes the conversion of PA into CDP-diacylglycerol. Fifth, CDP-diacylglycerol--glycerol-3-phosphate 3-phosphatidyltransferase synthesizes phosphatidylglycerophosphate (PGP). Sixth, phosphatidylglycerophosphatase and protein-tyrosine phosphatase dephosphorylates PGP to form phosphatidylglycerol (PG). Last, cardiolipin synthase catalyzes the synthesis of cardiolipin by transferring a phosphatidyl group from a second CDP-diacylglycerol to PG. It requires a divalent metal cation cofactor.

References:
PMID 15057822, PMID 22673903, PMID 15489334, PMID 15632090